filtered-Reactions.tbl (DriesClose/Validation-PaRMMoSaHN): L-citrulline biosynthesis
Organism: an organism or community that the file does not name
6 reactions and 7 genes.

1. L-Glutamine amidohydrolase (rxn00189_c0), EC 3.5.1.38, 3.5.1.2
   H2O + L-Glutamine -> L-Glutamate + NH3  (cytosol)
   Genes: EABAIN_06415 and EABAIN_07905

2. ATP:L-glutamate 5-phosphotransferase (rxn00179_c0), EC 2.7.2.11
   ATP + L-Glutamate <-> ADP + L-Glutamyl 5-phosphate  (cytosol)
   Genes: EABAIN_08670

3. L-glutamate-5-semialdehyde:NADP+ 5-oxidoreductase (phosphorylating) (rxn02373_c0), EC 1.2.1.41
   H+ + NADPH + L-Glutamyl 5-phosphate -> Phosphate + NADP + L-Glutamate5-semialdehyde  (cytosol)
   Genes: EABAIN_08665

4. Carbamoyl-phosphate:L-ornithine carbamoyltransferase (rxn01019_c0), EC 2.1.3.3
   Carbamoylphosphate + Ornithine -> Phosphate + H+ + Citrulline  (cytosol)
   Genes: EABAIN_04330 or EABAIN_09205 or EABAIN_11300

5. D-Glutamine amidohydrolase (rxn01153_c0), EC 3.5.1.38, 3.5.1.2
   H2O + D-Glutamine -> NH3 + D-Glutamate  (cytosol)
   Genes: EABAIN_06415 and EABAIN_07905

6. (S)-4-Amino-5-oxopentanoate:NADP+ 5-oxidoreductase (rxn02990_c0), EC 1.2.1.41
   NADPH + L-Glutamyl 1-phosphate -> Phosphate + NADP + L-Glutamate1-semialdehyde  (cytosol)
   Genes: EABAIN_08665